C5-Branched dibasic acid metabolism in Sphingobacterium sp. (strain 21)
Subsystem of Path2Models BMID000000141825, a genome-scale metabolic model of Sphingobacterium sp. (strain 21). It holds 5 reactions and 9 genes.
The model assigns no subsystems; reactions are grouped by the KEGG pathway of their KEGG reaction, so a group may be only a fragment of its pathway. Arrows are two-way because the pipeline did not curate directions.

- H2O + citraconate(2-) <-> D-erythro-3-methylmalate(2-) in the intracellular. R03898 (EC 4.2.1.35), encoded by Sph21_2281 or Sph21_2282.
- NADH(2-) + CO(2) + 2-oxobutanoate <-> D-erythro-3-methylmalate(2-) + NAD(+) in the intracellular. (2R,3S)-3-methylmalate:NAD+ oxidoreductase (EC 1.1.1.85, 1.1.1.n5), encoded by Sph21_2279.
- H2O + citraconate(2-) <-> D-citramalate(2-) in the intracellular. (R)-2-Methylmalate hydro-lyase (EC 4.2.1.35), encoded by Sph21_2281 or Sph21_2282.
- H(+) + 2 pyruvate <-> CO(2) + 2-acetyllactate in the intracellular. pyruvate:pyruvate acetaldehydetransferase (decarboxylating) (EC 2.2.1.6, 4.1.3.18), encoded by Sph21_2287 or Sph21_2289 or MetaCyc_GH04_2311_MONOMER or MetaCyc_GH04_2313_MONOMER.
- CoA + itaconate(2-) + ATP <-> itaconyl-CoA(5-) + ADP + phosphate in the intracellular. Itaconate:CoA ligase (ADP-forming) (EC 6.2.1.5), encoded by Sph21_2418 or Sph21_3338.

Genes: Sph21_2281, Sph21_2282, Sph21_2279, Sph21_2287, Sph21_2289, MetaCyc_GH04_2311_MONOMER, MetaCyc_GH04_2313_MONOMER, Sph21_2418, Sph21_3338